Sphingolipid metabolism in Klebsiella pneumoniae VAKPC280
Subsystem of AGORA2 Klebsiella pneumoniae VAKPC280, a genome-scale metabolic model of Klebsiella pneumoniae VAKPC280, version 2.01. It holds 12 reactions and 13 genes.
Reactions are grouped by the subsystem they have in other AGORA2 strains.

1. N-Acetyl-D-galactosaminyl-(N-acetylneuraminyl)-D-galactosyl-D-glucosylceramide Hydrolase
   N-Acetyl-D-galactosaminyl-1,4-beta-N-acetylneuraminyl-2,3-alpha-D- galactosyl-1,4-beta-D-glucosylceramide + H2O <-> N-acetylneuraminate + GA2  (cytoplasm)
   Genes: HK41_RS17795 or WP_002912825.1 or WP_004151964.1 or HK41_RS14870 or HK41_RS03265

2. (N-Acetylneuraminyl)-D-galactosyl-D-glucosylceramide hydrolase
   beta-D-Galactosyl-1,4-beta-D-glucosylceramide + N-acetylneuraminate <-> alpha-N-acetylneuraminosyl-(2->3)-beta-D-galactosyl-(1->4)-beta-D-glucosylceramide(1-) + H2O  (cytoplasm)
   Genes: HK41_RS17795 or HK41_RS14870 or HK41_RS03265 or WP_002912825.1 or WP_004151964.1

3. beta-D-Galactosyl-1,4-beta-D-glucosylceramide galactohydrolase
   beta-D-Galactosyl-1,4-beta-D-glucosylceramide + H2O <-> D-Galactose + D-glucosyl-N-acylsphingosine  (cytoplasm)
   Genes: HK41_RS05060 or HK41_RS13185 or WP_002892001.1

4. beta-D-Galactosyl-1,4-beta-D-glucosylceramide galactohydrolase
   beta-D-Galactosyl-1,4-beta-D-glucosylceramide + H2O <-> beta D-Galactose + D-glucosyl-N-acylsphingosine  (cytoplasm)
   Genes: WP_002892001.1 or HK41_RS05060 or HK41_RS13185

5. Phosphatidate Phosphatase, EC 3.1.3.4
   ceramide 1-phosphate(2-) + H2O -> N-acylsphingosine + phosphate  (cytoplasm)
   Genes: WP_002911505.1

6. Sphingomyelin Synthase (Homo Sapiens)
   N-acylsphingosine + Phosphatidylcholine -> diglyceride + sphingomyelin betaine  (cytoplasm)
   Genes: WP_002921035.1

7. Sphingomyelin Phosphodiesterase, EC 3.1.4.12
   H2O + sphingomyelin betaine -> choline phosphate(1-) + N-acylsphingosine + H+  (cytoplasm)
   Genes: HK41_RS19755 or WP_002886704.1

8. S-Adenosyl-L-Methionine:Phosphodimethylethanolamine N-Methyltransferase, EC 2.1.1.103
   Phosphodimethylethanolamine + S-Adenosyl-L-methionine <-> S-Adenosyl-L-homocysteine + choline phosphate(1-)  (cytoplasm)
   Genes: WP_004150429.1

9. S-Adenosyl-L-Methionine:Methylethanolamine Phosphate N-Methyltransferase, EC 2.1.1.103
   N-methylethanolaminium phosphate(1-) + S-Adenosyl-L-methionine <-> Phosphodimethylethanolamine + S-Adenosyl-L-homocysteine + 2 H+  (cytoplasm)
   Genes: WP_004150429.1

10. Phosphatidate Phosphatase, EC 3.1.3.4
   H2O + sphingosine 1-phosphate(1-) -> phosphate + sphingosine(1+)  (cytoplasm)
   Genes: WP_002911505.1

11. Sialidase, Cytosol (Neu2)
   N-acetylneuraminosyl-D-galactosyl-N-acetyl-D-galactosaminyl-(N-acetylneuraminosyl)-D-galactosyl-D-glucosylceramide dianion + H2O -> N-acetylneuraminate + ganglioside GM1  (cytoplasm)
   Genes: HK41_RS17795 or WP_004151964.1 or WP_002912825.1 or HK41_RS14870 or HK41_RS03265

12. 3-Sn-Phosphatidate Phosphohydrolase Sphingolipid Metabolism, EC 3.1.3.4
   H2O + (2S,3R)-2-azaniumyl-3-hydroxyoctadecyl phosphate -> phosphate + sphinganine(1+)  (cytoplasm)
   Genes: WP_002911505.1